One subsystem of The Consensus Genome-Scale Metabolic Model of Yeast (hongzhonglu/digital_cell_course), a genome-scale metabolic model of Saccharomyces cerevisiae S288C: 9 reactions and 9 genes.

- 3-hydroxy-3-methylglutaryl-CoA + 2 H+ + 2 NADPH → (R)-mevalonate + coenzyme A + 2 NADP(+) in the cytoplasm. hydroxymethylglutaryl CoA reductase (EC 1.1.1.34), encoded by HMG2 or HMG1. alternative MetaNetX ID MNXR100659 (PR #220)
- (R)-mevalonate + ATP → (R)-5-phosphomevalonic acid + ADP + H+ in the cytoplasm. mevalonate kinase (atp) (EC 2.7.1.36), encoded by ERG12.
- (R)-5-phosphomevalonic acid + ATP → (R)-5-diphosphomevalonic acid + ADP in the cytoplasm. phosphomevalonate kinase (EC 2.7.4.2), encoded by ERG8.
- (R)-5-diphosphomevalonic acid + ATP → ADP + carbon dioxide + isopentenyl diphosphate + phosphate in the cytoplasm. mevalonate pyrophoshate decarboxylase (EC 4.1.1.33), encoded by MVD1.
- isopentenyl diphosphate + prenyl diphosphate(3-) → diphosphate + geranyl diphosphate in the cytoplasm. dimethylallyltranstransferase (EC 2.5.1.1, 2.5.1.10), encoded by ERG20.
- geranyl diphosphate + isopentenyl diphosphate → farnesyl diphosphate + diphosphate in the cytoplasm. geranyltranstransferase (EC 2.5.1.1, 2.5.1.10), encoded by ERG20.
- isopentenyl diphosphate ⇌ prenyl diphosphate(3-) in the cytoplasm. isopentenyl-diphosphate D-isomerase (EC 5.3.3.2), encoded by IDI1.
- acetoacetyl-CoA + acetyl-CoA + H2O → 3-hydroxy-3-methylglutaryl-CoA + coenzyme A + H+ in the mitochondrion. hydroxymethylglutaryl CoA synthase (EC 2.3.3.10), encoded by ERG13.
- isopentenyl diphosphate + pentaprenyl diphosphate → diphosphate + hexaprenyl diphosphate in the mitochondrion. trans-pentaprenyltranstransferase (EC 2.5.1.-), encoded by COQ1. PMID 2198286.

Subsystem: Terpenoid backbone biosynthesis